A KEGG organism pathway
Organism: Vibrio cholerae O1 MJ-1236 (Prokaryotes > Bacteria > other Gammaproteobacteria > Vibrio) (part 4 of 8)
Projected from a reference pathway through KEGG orthologs, so not all of it need apply to this organism.

[Reaction sequence 42]
Step 2: 5,10-Methylenetetrahydrofolate <=> 5,10-Methenyltetrahydrofolate. 5,10-Methylenetetrahydrofolate + NADP+ <=> 5,10-Methenyltetrahydrofolate + NADPH (R01220, EC 1.5.1.5). Catalysed by methylenetetrahydrofolate dehydrogenase (NADP+) / methenyltetrahydrofolate cyclohydrolase: VCD_002420.
Step 3: 5,10-Methenyltetrahydrofolate <=> 10-Formyltetrahydrofolate. 5,10-Methenyltetrahydrofolate + H2O <=> 10-Formyltetrahydrofolate + H+ (R01655, EC 3.5.4.9). Catalysed by methylenetetrahydrofolate dehydrogenase (NADP+) / methenyltetrahydrofolate cyclohydrolase: VCD_002420.
Step 4: 10-Formyltetrahydrofolate <=> Tetrahydrofolate. Tetrahydrofolate + Formate + ATP <=> ADP + Orthophosphate + 10-Formyltetrahydrofolate (R00943, EC 6.3.4.3). Catalysed by formate--tetrahydrofolate ligase: VCD_000707.

[Reaction sequence 43 (genes listed for only part of it)]
Step 1: L-Histidine <=> Urocanate. L-Histidine <=> Urocanate + Ammonia (R01168, EC 4.3.1.3). Catalysed by histidine ammonia-lyase: VCD_003142.
Step 2: Urocanate <=> 4-Imidazolone-5-propanoate. 4-Imidazolone-5-propanoate <=> Urocanate + H2O (R02914, EC 4.2.1.49). Catalysed by urocanate hydratase: VCD_003141.
Step 3: 4-Imidazolone-5-propanoate <=> N-Formimino-L-glutamate. 4-Imidazolone-5-propanoate + H2O <=> N-Formimino-L-glutamate (R02288, EC 3.5.2.7). Catalysed by imidazolonepropionase: VCD_003139.
Step 4: N-Formimino-L-glutamate <=> N-Formyl-L-glutamate. Reaction R02286. No gene is listed for this step.
Step 5: N-Formyl-L-glutamate <=> L-Glutamate. Reaction R00525. No gene is listed for this step.
Alternative to steps 4-5: N-Formimino-L-glutamate <=> L-Glutamate. N-Formimino-L-glutamate + H2O <=> L-Glutamate + Formamide (R02285, EC 3.5.3.8). Catalysed by formiminoglutamase: VCD_003140.

[Reaction sequence 44 (genes listed for only part of it)]
Step 1: D-Fructose 6-phosphate + D-Glyceraldehyde 3-phosphate <=> D-Erythrose 4-phosphate + D-Xylulose 5-phosphate (R01067, EC 2.2.1.1). Catalysed by transketolase: VCD_000697, VCD_001133.
Step 2: D-Erythrose 4-phosphate + D-Fructose 6-phosphate <=> Sedoheptulose 7-phosphate + D-Glyceraldehyde 3-phosphate. Sedoheptulose 7-phosphate + D-Glyceraldehyde 3-phosphate <=> D-Erythrose 4-phosphate + D-Fructose 6-phosphate (R08575, EC 2.2.1.2). Catalysed by transaldolase: VCD_000698.
Step 3: Sedoheptulose 7-phosphate + D-Glyceraldehyde 3-phosphate <=> D-Ribose 5-phosphate + D-Xylulose 5-phosphate (R01641, EC 2.2.1.1). Catalysed by transketolase: VCD_000697, VCD_001133.
Step 4: D-Xylulose 5-phosphate <=> D-Ribulose 5-phosphate. D-Ribulose 5-phosphate <=> D-Xylulose 5-phosphate (R01529, EC 5.1.3.1). Catalysed by ribulose-phosphate 3-epimerase: VCD_001738.
Step 5: D-Ribulose 5-phosphate <=> D-Ribose 5-phosphate. Reaction R01056. No gene is listed for this step.

[Reaction sequence 45]
Step 1: beta-D-Glucose 6-phosphate <=> D-Glucono-1,5-lactone 6-phosphate. Reaction R02736 (VCD_000435), as in step 1 of reaction sequence 33.
Step 2: D-Glucono-1,5-lactone 6-phosphate <=> 6-Phospho-D-gluconate. Reaction R02035 (VCD_000434), as in step 2 of reaction sequence 33.
Step 3: 6-Phospho-D-gluconate <=> 2-Dehydro-3-deoxy-6-phospho-D-gluconate. 6-Phospho-D-gluconate <=> 2-Dehydro-3-deoxy-6-phospho-D-gluconate + H2O (R02036, EC 4.2.1.12). Catalysed by phosphogluconate dehydratase: VCD_001332.
Step 4: 2-Dehydro-3-deoxy-6-phospho-D-gluconate <=> D-Glyceraldehyde 3-phosphate + Pyruvate (R05605, EC 4.1.2.14). Catalysed by 2-dehydro-3-deoxyphosphogluconate aldolase / (4S)-4-hydroxy-2-oxoglutarate aldolase: VCD_001335.

[Reaction sequence 46]
Step 1: Sulfate <=> Adenylyl sulfate. ATP + Sulfate <=> Diphosphate + Adenylyl sulfate (R00529, EC 2.7.7.4). Catalysed by sulfate adenylyltransferase subunit 1: VCD_001804; sulfate adenylyltransferase subunit 2: VCD_001803.
Step 2: Adenylyl sulfate <=> 3'-Phosphoadenylyl sulfate. ATP + Adenylyl sulfate <=> ADP + 3'-Phosphoadenylyl sulfate (R00509, EC 2.7.1.25). Catalysed by adenylylsulfate kinase: VCD_001805.
Step 3: 3'-Phosphoadenylyl sulfate <=> Sulfite. Thioredoxin + 3'-Phosphoadenylyl sulfate <=> Thioredoxin disulfide + Sulfite + Adenosine 3',5'-bisphosphate (R02021, EC 1.8.4.8). Catalysed by phosphoadenosine phosphosulfate reductase: VCD_001237.
Step 4: Sulfite <=> Hydrogen sulfide. Hydrogen sulfide + 3 NADP+ + 3 H2O <=> Sulfite + 3 NADPH + 3 H+ (R00858, EC 1.8.1.2). Catalysed by sulfite reductase (NADPH) flavoprotein alpha-component: VCD_001239; sulfite reductase (NADPH) hemoprotein beta-component: VCD_001238.

[Reaction sequence 47]
Step 1: Glycine + Lipoylprotein <=> [Protein]-S8-aminomethyldihydrolipoyllysine + CO2 (R03425, EC 1.4.4.2). Catalysed by glycine cleavage system P protein (glycine dehydrogenase): VCD_000998.
Step 2: [Protein]-S8-aminomethyldihydrolipoyllysine + Tetrahydrofolate <=> Dihydrolipoylprotein + 5,10-Methylenetetrahydrofolate + Ammonia (R04125, EC 2.1.2.10). Catalysed by glycine cleavage system T protein (aminomethyltransferase): VCD_000994.
Step 3: Dihydrolipoylprotein <=> Lipoylprotein. Dihydrolipoylprotein + NAD+ <=> Lipoylprotein + NADH + H+ (R03815, EC 1.8.1.4). Catalysed by dihydrolipoyl dehydrogenase: VCD_001725, VCD_001943.
Step 4: From the substrate of step 2: Glycine + Tetrahydrofolate <=> Ammonia + 5,10-Methylenetetrahydrofolate. Glycine + Tetrahydrofolate + NAD+ <=> 5,10-Methylenetetrahydrofolate + Ammonia + CO2 + NADH + H+ (R01221, EC 1.4.1.27). Catalysed by glycine cleavage system P protein (glycine dehydrogenase): VCD_000998; dihydrolipoyl dehydrogenase: VCD_001725, VCD_001943; glycine cleavage system T protein (aminomethyltransferase): VCD_000994; glycine cleavage system H protein: VCD_000997.

[Reaction sequence 48]
Step 1: D-Galactose <=> alpha-D-Galactose (R10619, EC 5.1.3.3). Catalysed by aldose 1-epimerase: VCD_002782.
Step 2: alpha-D-Galactose <=> alpha-D-Galactose 1-phosphate. ATP + alpha-D-Galactose <=> ADP + alpha-D-Galactose 1-phosphate (R01092, EC 2.7.1.6). Catalysed by galactokinase: VCD_002781.
Step 3: alpha-D-Galactose 1-phosphate + UDP-glucose <=> UDP-alpha-D-galactose + D-Glucose 1-phosphate. UDP-glucose + alpha-D-Galactose 1-phosphate <=> D-Glucose 1-phosphate + UDP-alpha-D-galactose (R00955, EC 2.7.7.12). Catalysed by UDPglucose--hexose-1-phosphate uridylyltransferase: VCD_002780.
Step 4: UDP-alpha-D-galactose <=> UDP-glucose. UDP-glucose <=> UDP-alpha-D-galactose (R00291, EC 5.1.3.2). Catalysed by UDP-glucose 4-epimerase: VCD_000547.

[Reaction sequence 49]
Step 1: 3-Methyl-2-oxobutanoic acid + Acetyl-CoA <=> alpha-Isopropylmalate. alpha-Isopropylmalate + CoA <=> Acetyl-CoA + 3-Methyl-2-oxobutanoic acid + H2O (R01213, EC 2.3.3.13). Catalysed by 2-isopropylmalate synthase: VCD_001866.
Step 2: alpha-Isopropylmalate => (2R,3S)-3-Isopropylmalate. alpha-Isopropylmalate <=> 2-Isopropylmaleate + H2O (R03968, EC 4.2.1.33). Catalysed by 3-isopropylmalate/(R)-2-methylmalate dehydratase large subunit: VCD_001864; 3-isopropylmalate/(R)-2-methylmalate dehydratase small subunit: VCD_001863. Then: (2R,3S)-3-Isopropylmalate <=> 2-Isopropylmaleate + H2O (R04001, EC 4.2.1.33). Catalysed by 3-isopropylmalate/(R)-2-methylmalate dehydratase large subunit: VCD_001864; 3-isopropylmalate/(R)-2-methylmalate dehydratase small subunit: VCD_001863.
Step 3: (2R,3S)-3-Isopropylmalate <=> 4-Methyl-2-oxopentanoate. (2R,3S)-3-Isopropylmalate + NAD+ <=> (2S)-2-Isopropyl-3-oxosuccinate + NADH + H+ (R04426, EC 1.1.1.85). Catalysed by 3-isopropylmalate dehydrogenase: VCD_001865. Then: 4-Methyl-2-oxopentanoate + CO2 <=> (2S)-2-Isopropyl-3-oxosuccinate (R01652). Non-enzymatic.

[Reaction sequence 50]
Step 1: Pyruvate + Thiamin diphosphate => 2-(alpha-Hydroxyethyl)thiamine diphosphate. Pyruvate + Thiamin diphosphate <=> 2-(alpha-Hydroxyethyl)thiamine diphosphate + CO2 (R00014, EC 1.2.4.1, 2.2.1.6). Catalysed by pyruvate dehydrogenase E1 component: VCD_001941; acetolactate synthase I/II/III large subunit: VCD_001499, VCD_001873, VCD_002786; acetolactate synthase I/III small subunit: VCD_001874; acetolactate synthase II small subunit: VCD_001498.
Step 2: 2-(alpha-Hydroxyethyl)thiamine diphosphate + Enzyme N6-(lipoyl)lysine <=> [Dihydrolipoyllysine-residue acetyltransferase] S-acetyldihydrolipoyllysine + Thiamin diphosphate (R03270, EC 1.2.4.1). Catalysed by pyruvate dehydrogenase E1 component: VCD_001941.
Step 3: [Dihydrolipoyllysine-residue acetyltransferase] S-acetyldihydrolipoyllysine => Acetyl-CoA + Enzyme N6-(dihydrolipoyl)lysine. Acetyl-CoA + Enzyme N6-(dihydrolipoyl)lysine <=> CoA + [Dihydrolipoyllysine-residue acetyltransferase] S-acetyldihydrolipoyllysine (R02569, EC 2.3.1.12). Catalysed by pyruvate dehydrogenase E2 component (dihydrolipoyllysine-residue acetyltransferase): VCD_001942.
Alternative to steps 1-3: Pyruvate <=> Acetyl-CoA. Pyruvate + CoA + NAD+ <=> Acetyl-CoA + CO2 + NADH + H+ (R00209, EC 1.2.1.104). Catalysed by pyruvate dehydrogenase E1 component: VCD_001941; dihydrolipoyl dehydrogenase: VCD_001725, VCD_001943; pyruvate dehydrogenase E2 component (dihydrolipoyllysine-residue acetyltransferase): VCD_001942. Alternatively: 2 Reduced ferredoxin + Acetyl-CoA + CO2 + 2 H+ <=> 2 Oxidized ferredoxin + Pyruvate + CoA (R01196, EC 1.2.7.1). Catalysed by pyruvate-ferredoxin/flavodoxin oxidoreductase: VCD_000798. Alternatively: Pyruvate + CoA + Oxidized flavodoxin <=> Acetyl-CoA + CO2 + Reduced flavodoxin (R10866, EC 1.2.8.1). Catalysed by pyruvate-ferredoxin/flavodoxin oxidoreductase: VCD_000798.
Step 4: Enzyme N6-(dihydrolipoyl)lysine <=> Enzyme N6-(lipoyl)lysine. Reaction R07618 (VCD_001725, VCD_001943), as in step 6 of reaction sequence 4.

[Reaction sequence 51 (genes listed for only part of it)]
Step 1: D-Glucose 1-phosphate <=> UDP-glucose. UTP + D-Glucose 1-phosphate <=> Diphosphate + UDP-glucose (R00289, EC 2.7.7.9). Catalysed by UTP--glucose-1-phosphate uridylyltransferase: VCD_001228.
Step 2: UDP-glucose <=> Amylose. Reaction R00292. No gene is listed for this step.
Step 3: From the substrate of step 1: D-Glucose 1-phosphate <=> ADP-glucose. ATP + D-Glucose 1-phosphate <=> Diphosphate + ADP-glucose (R00948, EC 2.7.7.27). Catalysed by glucose-1-phosphate adenylyltransferase: VCD_000619, VCD_002651.
Step 4: ADP-glucose <=> Amylose. ADP-glucose + Amylose <=> ADP + Amylose (R02421, EC 2.4.1.21). Catalysed by starch synthase: VCD_002652.
Step 5: Amylose <=> Starch (R02110, EC 2.4.1.18). Catalysed by 1,4-alpha-glucan branching enzyme: VCD_000217.

[Reaction sequence 52]
Step 1: Octanoyl-[acp] <=> [Lipoyl-carrier protein E2]-N6-octanoyl-L-lysine. Octanoyl-[acp] + Lipoyl-carrier protein E2 <=> [Lipoyl-carrier protein E2]-N6-octanoyl-L-lysine + Acyl-carrier protein (R12427, EC 2.3.1.181). Catalysed by lipoyl(octanoyl) transferase: VCD_003391.
Step 2: [Lipoyl-carrier protein E2]-N6-octanoyl-L-lysine <=> Enzyme N6-(dihydrolipoyl)lysine. [Lipoyl-carrier protein E2]-N6-octanoyl-L-lysine + [Fe-S] cluster scaffold protein carrying a [4Fe-4S]2+ cluster + 2 S-Adenosyl-L-methionine + 2 Reduced [2Fe-2S] ferredoxin + 8 H+ <=> Enzyme N6-(dihydrolipoyl)lysine + [Fe-S] cluster scaffold protein + 2 Hydrogen sulfide + 4 Fe2+ + 2 L-Methionine + 2 5'-Deoxyadenosine + 2 Oxidized [2Fe-2S] ferredoxin (R12423, EC 2.8.1.8). Catalysed by lipoyl synthase: VCD_003392.
Step 3: From the substrate of step 1: Octanoyl-[acp] <=> [Glycine cleavage system H]-N6-octanoyl-L-lysine. Octanoyl-[acp] + Glycine cleavage system H <=> [Glycine cleavage system H]-N6-octanoyl-L-lysine + Acyl-carrier protein (R12428, EC 2.3.1.181). Catalysed by lipoyl(octanoyl) transferase: VCD_003391.
Step 4: [Glycine cleavage system H]-N6-octanoyl-L-lysine <=> Dihydrolipoylprotein. [Glycine cleavage system H]-N6-octanoyl-L-lysine + [Fe-S] cluster scaffold protein carrying a [4Fe-4S]2+ cluster + 2 S-Adenosyl-L-methionine + 2 Reduced [2Fe-2S] ferredoxin + 8 H+ <=> Dihydrolipoylprotein + [Fe-S] cluster scaffold protein + 2 Hydrogen sulfide + 4 Fe2+ + 2 L-Methionine + 2 5'-Deoxyadenosine + 2 Oxidized [2Fe-2S] ferredoxin (R12424, EC 2.8.1.8). Catalysed by lipoyl synthase: VCD_003392.

[Reaction sequence 53]
Step 1: 3-Phospho-D-glycerate <=> 3-Phosphonooxypyruvate. 3-Phospho-D-glycerate + NAD+ <=> 3-Phosphonooxypyruvate + NADH + H+ (R01513, EC 1.1.1.95). Catalysed by D-3-phosphoglycerate dehydrogenase / 2-oxoglutarate reductase: VCD_000692, VCD_001875.
Step 2: 3-Phosphonooxypyruvate <=> O-Phospho-L-serine. O-Phospho-L-serine + 2-Oxoglutarate <=> 3-Phosphonooxypyruvate + L-Glutamate (R04173, EC 2.6.1.52). Catalysed by phosphoserine aminotransferase: VCD_003184.
Step 3: O-Phospho-L-serine <=> L-Serine. O-Phospho-L-serine + H2O <=> L-Serine + Orthophosphate (R00582, EC 3.1.3.3). Catalysed by phosphoserine phosphatase: VCD_002003.

[Reaction sequence 54]
Step 1: Chorismate <=> Prephenate (R01715, EC 5.4.99.5). Catalysed by chorismate mutase / prephenate dehydratase: VCD_003617; chorismate mutase / prephenate dehydrogenase: VCD_003625.
Step 2: Prephenate <=> Phenylpyruvate. Prephenate <=> Phenylpyruvate + H2O + CO2 (R01373, EC 4.2.1.51). Catalysed by chorismate mutase / prephenate dehydratase: VCD_003617.
Step 3: Phenylpyruvate <=> L-Phenylalanine. L-Phenylalanine + 2-Oxoglutarate <=> Phenylpyruvate + L-Glutamate (R00694, EC 2.6.1.1, 2.6.1.57, 2.6.1.9). Catalysed by aspartate aminotransferase: VCD_000814; histidinol-phosphate aminotransferase: VCD_003208; aromatic-amino-acid transaminase: VCD_003058.

[Reaction sequence 55]
Step 1: L-Glutamate <=> L-Glutamyl 5-phosphate. ATP + L-Glutamate <=> ADP + L-Glutamyl 5-phosphate (R00239, EC 2.7.2.11). Catalysed by glutamate 5-kinase: VCD_002068.
Step 2: L-Glutamyl 5-phosphate <=> L-Glutamate 5-semialdehyde. L-Glutamate 5-semialdehyde + Orthophosphate + NADP+ <=> L-Glutamyl 5-phosphate + NADPH + H+ (R03313, EC 1.2.1.41). Catalysed by glutamate-5-semialdehyde dehydrogenase: VCD_002069.
Step 3: L-Glutamate 5-semialdehyde <=> (S)-1-Pyrroline-5-carboxylate. L-Glutamate 5-semialdehyde <=> (S)-1-Pyrroline-5-carboxylate + H2O (R03314). Non-enzymatic.
Step 4: (S)-1-Pyrroline-5-carboxylate <=> L-Proline. L-Proline + NADP+ <=> (S)-1-Pyrroline-5-carboxylate + NADPH + H+ (R01251, EC 1.5.1.2). Catalysed by pyrroline-5-carboxylate reductase: VCD_001147.

[Reaction sequence 56]
Step 1: Phosphatidate <=> CDP-diacylglycerol. CTP + Phosphatidate <=> Diphosphate + CDP-diacylglycerol (R01799, EC 2.7.7.41). Catalysed by phosphatidate cytidylyltransferase: VCD_002086, VCD_002427.
Step 2: CDP-diacylglycerol <=> Phosphatidylserine. CDP-diacylglycerol + L-Serine <=> CMP + Phosphatidylserine (R01800, EC 2.7.8.8). Catalysed by CDP-diacylglycerol---serine O-phosphatidyltransferase: VCD_001308.
Step 3: Phosphatidylserine <=> Phosphatidylethanolamine. Phosphatidylserine <=> Phosphatidylethanolamine + CO2 (R02055, EC 4.1.1.65). Catalysed by phosphatidylserine decarboxylase: VCD_001285.

[Reaction sequence 57]
Step 1: Carbamoyl phosphate + L-Ornithine <=> L-Citrulline. Carbamoyl phosphate + L-Ornithine <=> Orthophosphate + L-Citrulline (R01398, EC 2.1.3.3). Catalysed by ornithine carbamoyltransferase: VCD_001849.
Step 2: L-Citrulline + L-Aspartate <=> N-(L-Arginino)succinate. ATP + L-Citrulline + L-Aspartate <=> AMP + Diphosphate + N-(L-Arginino)succinate (R01954, EC 6.3.4.5). Catalysed by argininosuccinate synthase: VCD_001721.
Step 3: N-(L-Arginino)succinate <=> L-Arginine + Fumarate. N-(L-Arginino)succinate <=> Fumarate + L-Arginine (R01086, EC 4.3.2.1). Catalysed by argininosuccinate lyase: VCD_001723.

[Reaction sequence 58]
Step 1: UDP-N-acetyl-alpha-D-glucosamine <=> UDP-2-acetamido-4-dehydro-2,6-dideoxyglucose. UDP-N-acetyl-alpha-D-glucosamine <=> UDP-2-acetamido-4-dehydro-2,6-dideoxyglucose + H2O (R10266, EC 4.2.1.135). Catalysed by UDP-N-acetylglucosamine 4,6-dehydratase: VCD_001361.
Step 2: UDP-2-acetamido-4-dehydro-2,6-dideoxyglucose <=> UDP-2-acetamido-2,6-dideoxy-alpha-D-glucose. UDP-2-acetamido-4-dehydro-2,6-dideoxyglucose + NADPH + H+ <=> UDP-2-acetamido-2,6-dideoxy-alpha-D-glucose + NADP+ (R12556, EC 1.1.1.426). Catalysed by UDP-N-acetyl-alpha-D-quinovosamine dehydrogenase: VCD_001360. Alternatively: UDP-2-acetamido-4-dehydro-2,6-dideoxyglucose + NADH + H+ <=> UDP-2-acetamido-2,6-dideoxy-alpha-D-glucose + NAD+ (R12760, EC 1.1.1.426). Catalysed by UDP-N-acetyl-alpha-D-quinovosamine dehydrogenase: VCD_001360.

[Reaction sequence 59]
Step 1: L-Serine <=> O-Acetyl-L-serine. L-Serine + Acetyl-CoA <=> O-Acetyl-L-serine + CoA (R00586, EC 2.3.1.30). Catalysed by serine O-acetyltransferase: VCD_001715, VCD_003411, VCD_003415.
Step 2: O-Acetyl-L-serine + Hydrogen sulfide <=> L-Cysteine. O-Acetyl-L-serine + Hydrogen sulfide <=> L-Cysteine + Acetate (R00897, EC 2.5.1.47). Catalysed by cysteine synthase: VCD_003370.

[Reaction sequence 60]
Step 1: L-Glutamate <=> gamma-L-Glutamyl-L-cysteine. ATP + L-Glutamate + L-Cysteine <=> ADP + Orthophosphate + gamma-L-Glutamyl-L-cysteine (R00894, EC 6.3.2.2). Catalysed by glutamate---cysteine ligase: VCD_001050.
Step 2: gamma-L-Glutamyl-L-cysteine <=> Glutathione. ATP + gamma-L-Glutamyl-L-cysteine + Glycine <=> ADP + Orthophosphate + Glutathione (R00497, EC 6.3.2.3). Catalysed by glutathione synthase: VCD_001138.

[Reaction sequence 61]
Step 1: Acetyl-CoA <=> Acetyl phosphate. Acetyl-CoA + Orthophosphate <=> CoA + Acetyl phosphate (R00230, EC 2.3.1.8). Catalysed by phosphate acetyltransferase: VCD_003244.
Step 2: Acetyl phosphate <=> Acetate. ATP + Acetate <=> ADP + Acetyl phosphate (R00315, EC 2.7.2.1). Catalysed by acetate kinase: VCD_000020, VCD_003243.

[Reaction sequence 62]
Step 1: Starch <=> D-Glucose 1-phosphate. Starch + Orthophosphate <=> Amylose + D-Glucose 1-phosphate (R02111, EC 2.4.1.1). Catalysed by glycogen phosphorylase: VCD_000219; 4-alpha-glucanotransferase: VCD_000218; pullulanase: VCD_001667.
Step 2: D-Glucose 1-phosphate <=> D-Glucose 6-phosphate (R08639, EC 5.4.2.2). Catalysed by phosphoglucomutase: VCD_002272.

[Reaction sequence 63]
Step 1: L-Proline <=> (S)-1-Pyrroline-5-carboxylate. L-Proline + Quinone <=> (S)-1-Pyrroline-5-carboxylate + Hydroquinone (R01253, EC 1.5.5.2). Catalysed by RHH-type transcriptional regulator, proline utilization regulon repressor / proline dehydrogenase / delta 1-pyrroline-5-carboxylate dehydrogenase: VCD_000269.
Step 2: (S)-1-Pyrroline-5-carboxylate <=> L-Glutamate 5-semialdehyde. L-Glutamate 5-semialdehyde <=> (S)-1-Pyrroline-5-carboxylate + H2O (R03314). Non-enzymatic.
Step 3: L-Glutamate 5-semialdehyde <=> L-Glutamate. L-Glutamate 5-semialdehyde + NADP+ + H2O <=> L-Glutamate + NADPH + H+ (R13148, EC 1.2.1.88). Catalysed by RHH-type transcriptional regulator, proline utilization regulon repressor / proline dehydrogenase / delta 1-pyrroline-5-carboxylate dehydrogenase: VCD_000269.

[Reaction sequence 64]
Step 1: UDP-N-acetyl-alpha-D-glucosamine <=> UDP-N-acetyl-D-mannosamine (R00420, EC 5.1.3.14). Catalysed by UDP-N-acetylglucosamine 2-epimerase (non-hydrolysing): VCD_003417.
Step 2: UDP-N-acetyl-D-mannosamine <=> UDP-N-acetyl-D-mannosaminouronate. UDP-N-acetyl-D-mannosamine + 2 NAD+ + H2O <=> UDP-N-acetyl-D-mannosaminouronate + 2 NADH + 2 H+ (R03317, EC 1.1.1.336). Catalysed by UDP-N-acetyl-D-mannosaminuronic acid dehydrogenase: VCD_003416.

[Reaction sequence 65 (genes listed for only part of it)]
Step 1: GTP <=> Formamidopyrimidine nucleoside triphosphate. Reaction R00428 (VCD_000705), as in step 1 of reaction sequence 19.
Step 2: Formamidopyrimidine nucleoside triphosphate <=> 2,5-Diaminopyrimidine nucleoside triphosphate. Reaction R05046 (VCD_000705), as in step 2 of reaction sequence 19.
Step 3: 2,5-Diaminopyrimidine nucleoside triphosphate <=> 2,5-Diamino-6-(5'-triphosphoryl-3',4'-trihydroxy-2'-oxopentyl)-amino-4-oxopyrimidine. Reaction R05048 (VCD_000705), as in step 3 of reaction sequence 19.
Step 4: 2,5-Diamino-6-(5'-triphosphoryl-3',4'-trihydroxy-2'-oxopentyl)-amino-4-oxopyrimidine <=> 7,8-Dihydroneopterin 3'-triphosphate. Reaction R04639 (VCD_000705), as in step 4 of reaction sequence 19.
Step 5: 7,8-Dihydroneopterin 3'-triphosphate <=> Dihydroneopterin phosphate. Reaction R04638. No gene is listed for this step.
Step 6: Dihydroneopterin phosphate <=> 7,8-Dihydroneopterin. Reaction R04621. No gene is listed for this step.
Step 7: 7,8-Dihydroneopterin <=> 6-(Hydroxymethyl)-7,8-dihydropterin. 7,8-Dihydroneopterin <=> Glycolaldehyde + 6-(Hydroxymethyl)-7,8-dihydropterin (R03504, EC 4.1.2.25). Catalysed by 7,8-dihydroneopterin aldolase/epimerase/oxygenase: VCD_001081.
Step 8: 6-(Hydroxymethyl)-7,8-dihydropterin <=> 6-Hydroxymethyl-7,8-dihydropterin diphosphate. ATP + 6-(Hydroxymethyl)-7,8-dihydropterin <=> AMP + 6-Hydroxymethyl-7,8-dihydropterin diphosphate (R03503, EC 2.7.6.3). Catalysed by 2-amino-4-hydroxy-6-hydroxymethyldihydropteridine diphosphokinase: VCD_001080, VCD_003814.
Step 9: From the product of step 7: 6-(Hydroxymethyl)-7,8-dihydropterin <=> Dihydropteroate. 6-(Hydroxymethyl)-7,8-dihydropterin + 4-Aminobenzoate <=> Dihydropteroate + H2O (R03066, EC 2.5.1.15). Catalysed by dihydropteroate synthase: VCD_003773; dihydropteroate synthase type 2: VCD_003730; dihydropteroate synthase type 1: VCD_003741.
Step 10: From the product of step 8: 6-Hydroxymethyl-7,8-dihydropterin diphosphate <=> Dihydropteroate. 6-Hydroxymethyl-7,8-dihydropterin diphosphate + 4-Aminobenzoate <=> Diphosphate + Dihydropteroate (R03067, EC 2.5.1.15). Catalysed by dihydropteroate synthase: VCD_003773; dihydropteroate synthase type 2: VCD_003730; dihydropteroate synthase type 1: VCD_003741.
Step 11: Dihydropteroate <=> Dihydrofolate. ATP + Dihydropteroate + L-Glutamate <=> ADP + Orthophosphate + Dihydrofolate (R02237, EC 6.3.2.12, 6.3.2.17). Catalysed by dihydrofolate synthase / folylpolyglutamate synthase: VCD_003337.
Step 12: Dihydrofolate <=> Tetrahydrofolate. Tetrahydrofolate + NAD+ <=> Dihydrofolate + NADH + H+ (R00936, EC 1.5.1.3). Catalysed by dihydrofolate reductase: VCD_001166; dihydrofolate reductase (trimethoprim resistance protein): VCD_003671. Alternatively: Tetrahydrofolate + NADP+ <=> Dihydrofolate + NADPH + H+ (R00939, EC 1.5.1.3). Catalysed by dihydrofolate reductase: VCD_001166; dihydrofolate reductase (trimethoprim resistance protein): VCD_003671.

[Reaction sequence 66 (genes listed for only part of it)]
Step 1: beta-D-Glucose 6-phosphate <=> D-Glucono-1,5-lactone 6-phosphate. Reaction R02736 (VCD_000435), as in step 1 of reaction sequence 33. Alternatively: Reaction R10907 (VCD_000435), as in step 1 of reaction sequence 33.
Step 2: D-Glucono-1,5-lactone 6-phosphate <=> 6-Phospho-D-gluconate. Reaction R02035 (VCD_000434), as in step 2 of reaction sequence 33.
Step 3: 6-Phospho-D-gluconate <=> D-Ribulose 5-phosphate. Reaction R01528 (VCD_000433), as in step 3 of reaction sequence 33. Alternatively: Reaction R10221 (VCD_000433), as in step 3 of reaction sequence 33.
Step 4: D-Ribulose 5-phosphate <=> D-Xylulose 5-phosphate. Reaction R01529 (VCD_001738), as in step 4 of reaction sequence 44.
Step 5: From the product of step 3: D-Ribulose 5-phosphate <=> D-Ribose 5-phosphate. Reaction R01056. No gene is listed for this step.
Step 6: D-Ribose 5-phosphate + D-Xylulose 5-phosphate <=> Sedoheptulose 7-phosphate + D-Glyceraldehyde 3-phosphate. Reaction R01641 (VCD_000697, VCD_001133), as in step 3 of reaction sequence 44.
Step 7: Sedoheptulose 7-phosphate + D-Glyceraldehyde 3-phosphate <=> D-Erythrose 4-phosphate + D-Fructose 6-phosphate. Reaction R08575 (VCD_000698), as in step 2 of reaction sequence 44.
Step 8: D-Erythrose 4-phosphate + D-Xylulose 5-phosphate <=> D-Fructose 6-phosphate + D-Glyceraldehyde 3-phosphate. Reaction R01067 (VCD_000697, VCD_001133), as in step 1 of reaction sequence 44.
Step 9: D-Fructose 6-phosphate <=> alpha-D-Glucose 6-phosphate. alpha-D-Glucose 6-phosphate <=> D-Fructose 6-phosphate (R13199, EC 5.3.1.9). Catalysed by glucose-6-phosphate isomerase: VCD_001250.
Step 10: alpha-D-Glucose 6-phosphate <=> beta-D-Glucose 6-phosphate (R02739, EC 5.1.3.15, 5.3.1.9). Catalysed by glucose-6-phosphate 1-epimerase: VCD_002366; glucose-6-phosphate isomerase: VCD_001250.

[Reaction sequence 67 (genes listed for only part of it)]
Step 1: Acetyl-CoA <=> Pyruvate. Reaction R01196 (VCD_000798), as in the alternative to steps 1-3 of reaction sequence 50. Alternatively: Reaction R10866 (VCD_000798), as in the alternative to steps 1-3 of reaction sequence 50.
Step 2: Pyruvate <=> Phosphoenolpyruvate. ATP + Pyruvate + H2O <=> AMP + Phosphoenolpyruvate + Orthophosphate (R00199, EC 2.7.9.2). Catalysed by pyruvate, water dikinase: VCD_000351.
Step 3: Phosphoenolpyruvate <=> Oxaloacetate. Orthophosphate + Oxaloacetate <=> H2O + Phosphoenolpyruvate + CO2 (R00345, EC 4.1.1.31). Catalysed by phosphoenolpyruvate carboxylase: VCD_001717.
Step 4: Oxaloacetate <=> (S)-Malate. Reaction R00342 (VCD_001175), as in step 10 of reaction sequence 4.
Step 5: (S)-Malate <=> Fumarate. Reaction R01082 (VCD_003032, VCD_002804), as in step 9 of reaction sequence 4.
Step 6: Fumarate <=> Succinate. Reaction R02164 (VCD_002278, VCD_002279, VCD_002276, VCD_002277, VCD_001710, VCD_001709, VCD_001708, VCD_001707), as in step 8 of reaction sequence 4.
Step 7: Succinate <=> Succinyl-CoA. Reaction R00405 (VCD_002283, VCD_002282), as in step 7 of reaction sequence 4.
Step 8: Succinyl-CoA <=> 2-Oxoglutarate. Reaction R01197. No gene is listed for this step.
Step 9: 2-Oxoglutarate <=> Isocitrate. Reaction R00267 (VCD_003201), as in step 3 of reaction sequence 4.
Step 10: Isocitrate <=> cis-Aconitate. Reaction R01900 (VCD_003805), as in step 2 of reaction sequence 4.
Step 11: cis-Aconitate <=> Citrate. Reaction R01325 (VCD_003805), as in step 2 of reaction sequence 4.
Step 12: Citrate <=> (3S)-Citryl-CoA. Reaction R01322. No gene is listed for this step.
Step 13: (3S)-Citryl-CoA <=> Oxaloacetate + Acetyl-CoA. Reaction R00354. No gene is listed for this step.

[Reaction sequence 68 (genes listed for only part of it)]
Step 1: CO2 + D-Ribulose 1,5-bisphosphate <=> 3-Phospho-D-glycerate. Reaction R00024. No gene is listed for this step.
Step 2: 3-Phospho-D-glycerate <=> 3-Phospho-D-glyceroyl phosphate. Reaction R01512 (VCD_001128), as in step 4 of reaction sequence 17.
Step 3: 3-Phospho-D-glyceroyl phosphate <=> D-Glyceraldehyde 3-phosphate. Reaction R01061 (VCD_000485, VCD_002367), as in step 5 of reaction sequence 17.
Step 4: D-Glyceraldehyde 3-phosphate <=> Glycerone phosphate. Reaction R01015 (VCD_001697), as in step 6 of reaction sequence 17.
Step 5: D-Glyceraldehyde 3-phosphate + Glycerone phosphate <=> D-Fructose 1,6-bisphosphate. Reaction R01068 (VCD_001127), as in step 7 of reaction sequence 17.
Step 6: D-Fructose 1,6-bisphosphate <=> D-Fructose 6-phosphate. Reaction R00762 (VCD_001680, VCD_001818), as in step 8 of reaction sequence 17.
Step 7: D-Fructose 6-phosphate + D-Glyceraldehyde 3-phosphate <=> D-Erythrose 4-phosphate + D-Xylulose 5-phosphate. Reaction R01067 (VCD_000697, VCD_001133), as in step 1 of reaction sequence 44.
Step 8: D-Erythrose 4-phosphate + Glycerone phosphate <=> Sedoheptulose 1,7-bisphosphate. Sedoheptulose 1,7-bisphosphate <=> Glycerone phosphate + D-Erythrose 4-phosphate (R01829, EC 4.1.2.13). Catalysed by fructose-bisphosphate aldolase, class II: VCD_001127.
Step 9: From the product of step 7: D-Erythrose 4-phosphate + D-Fructose 6-phosphate <=> Sedoheptulose 7-phosphate + D-Glyceraldehyde 3-phosphate. Reaction R08575 (VCD_000698), as in step 2 of reaction sequence 44.
Step 10: From the product of step 8: Sedoheptulose 1,7-bisphosphate <=> Sedoheptulose 7-phosphate. Reaction R01845. No gene is listed for this step.
Step 11: Sedoheptulose 7-phosphate + D-Glyceraldehyde 3-phosphate <=> D-Ribose 5-phosphate + D-Xylulose 5-phosphate. Reaction R01641 (VCD_000697, VCD_001133), as in step 3 of reaction sequence 44.
Step 12: D-Ribose 5-phosphate <=> D-Ribulose 5-phosphate. Reaction R01056. No gene is listed for this step.
Step 13: From the product of step 11: D-Xylulose 5-phosphate <=> D-Ribulose 5-phosphate. Reaction R01529 (VCD_001738), as in step 4 of reaction sequence 44.
Step 14: D-Ribulose 5-phosphate <=> D-Ribulose 1,5-bisphosphate. ATP + D-Ribulose 5-phosphate <=> ADP + D-Ribulose 1,5-bisphosphate (R01523, EC 2.7.1.19). Catalysed by phosphoribulokinase: VCD_001750.

[Reaction sequence 69 (genes listed for only part of it)]
Step 1: alpha-D-Glucose <=> alpha-D-Glucose 6-phosphate. Reaction R01786 or R02189 or R09085. No gene is listed for this step.
Step 2: alpha-D-Glucose 6-phosphate <=> D-Fructose 6-phosphate. Reaction R13199 (VCD_001250), as in step 9 of reaction sequence 66.
Step 3: D-Fructose 6-phosphate <=> D-Fructose 1,6-bisphosphate. ATP + D-Fructose 6-phosphate <=> ADP + D-Fructose 1,6-bisphosphate (R00756, EC 2.7.1.11). Catalysed by 6-phosphofructokinase 1: VCD_001679.
Step 4: D-Fructose 1,6-bisphosphate <=> Glycerone phosphate + D-Glyceraldehyde 3-phosphate. Reaction R01068 (VCD_001127), as in step 7 of reaction sequence 17.
Step 5: Glycerone phosphate <=> D-Glyceraldehyde 3-phosphate. Reaction R01015 (VCD_001697), as in step 6 of reaction sequence 17.
Step 6: D-Glyceraldehyde 3-phosphate <=> 3-Phospho-D-glyceroyl phosphate. Reaction R01061 (VCD_000485, VCD_002367), as in step 5 of reaction sequence 17.
Step 7: 3-Phospho-D-glyceroyl phosphate <=> 3-Phospho-D-glycerate. Reaction R01512 (VCD_001128), as in step 4 of reaction sequence 17.
Step 8: 3-Phospho-D-glycerate <=> 2-Phospho-D-glycerate. Reaction R01518 (VCD_001288), as in step 3 of reaction sequence 17.

Name of this pathway: Metabolic pathways - Vibrio cholerae O1 MJ-1236
KEGG pathway vcj01100
